# Phenylalanine metabolism - Blattabacterium sp. (Blaberus giganteus)
KEGG pathway bbg00360
Organism: Blattabacterium sp. (Blaberus giganteus) (Prokaryotes > Bacteria > Bacteroidota > Blattabacterium)
Genes are placed on KEGG's reference pathway by orthology. The organism may not use every step.
Class: Metabolism > Amino acid metabolism

## Reactions
- Phenylpyruvate <=> L-Phenylalanine. L-Phenylalanine + 2-Oxoglutarate <=> Phenylpyruvate + L-Glutamate (R00694, EC 2.6.1.1, 2.6.1.9). Catalysed by aspartate aminotransferase: aspC (BGIGA_279); histidinol-phosphate aminotransferase: hisC (BGIGA_201).
